Selenocompound metabolism in Clostridium perfringens
Subsystem of 1502.338 (emmamglass/Bacterial_Pathogens_GENRE_Database), a genome-scale metabolic model of Clostridium perfringens. It holds 10 reactions and 25 genes.
The model file names no subsystems; reactions are grouped by the subsystem or pathway that their identifiers have in BiGG, VMH, KEGG or MetaCyc, so a group may be only a fragment of its pathway.
Identifiers like rpx:Rpdx1_0803 are KEGG genes, often of other species, which seem to stand in for this genome's matching genes.

1. ATP:selenate adenylyltransferase, EC 2.7.7.4
   Selenate + ATP ⇌ PPi + Adenylylselenate  (cytosol)
   Genes: rpx:Rpdx1_0803 or ati:AL072_00180 or cfm:BJL90_12025 or nio:NITINOP_1277 or aol:S58_11700 or ctyk:CTK_C12920 or ipo:Ilyop_2848 or gak:X907_0578 or bja:bll1475

2. CHLREDRAFT_179884 aminotransferase-like protein [SP:A8JGE3_CHLRE], EC 4.4.1.16
   Selenocysteine + AH2 ⇌ Selenide + L-Alanine + A  (cytosol)
   Genes: cbe:Cbei_0585 or crs:FQB35_15330

3. Hydrogen selenide:NADP+ oxidoreductase, EC 1.8.1.-, 1.8.1.9
   Selenite + 3 NADPH + 4 H+ ⇌ 3 H2O + 3 NADP + Selenide  (cytosol)
   Genes: cpe:CPE2354 or cpe:CPE2440 or nmk:CHR53_22180 or myv:G155_14230 or cpe:CPE0783 or hlr:HALLA_16110

4. Selenide,Water Dikinase, EC 2.7.9.3
   H2O + ATP + Selenide ⇌ Phosphate + AMP + H+ + Selenophosphate  (cytosol)
   Genes: cpf:CPF_2374

5. Selenocysteine synthase, EC 2.9.1.1
   Selenophosphate + L-Seryl-tRNA(Sec) ⇌ L-Selenocysteinyl-tRNA(Sec) + Phosphate + 2 H+  (cytosol)
   Genes: cpr:CPR_2085

6. methaneselenol:NADP+ oxidoreductase, EC 1.8.1.9
   Methylselenic acid + 2 NADPH + 3 H+ ⇌ Methaneselenol + 2 H2O + 2 NADP  (cytosol)
   Genes: cpe:CPE2354 or cpe:CPE2440 or nmk:CHR53_22180 or myv:G155_14230 or cpe:CPE0783 or hlr:HALLA_16110

7. Selenomethionine methanethiol-lyase (deaminating), EC 4.4.1.1, 4.4.1.11
   Selenomethionine + H2O ⇌ Methaneselenol + NH3 + 2-Oxobutyrate  (cytosol)
   Genes: fls:GLV81_04250 or cbi:CLJ_B0032

8. Selenocystathionine L-homocysteine-lyase (deaminating), EC 4.4.1.8
   Selenocystathionine + H2O ⇌ NH3 + Pyruvate + Selenohomocysteine  (cytosol)
   Genes: cpf:CPF_0169

9. 5-methyltetrahydropteroyltri-L-glutamate:L-selenohomocysteine Se-methyltransferase, EC 2.1.1.13, 2.1.1.14
   5-Methyltetrahydropteroyltri-L-glutamate + Selenohomocysteine ⇌ Tetrahydropteroyltri-L-glutamate + Selenomethionine  (cytosol)
   Genes: cpr:CPR_1406

10. Selenomethionine:tRNAMet ligase (AMP-forming), EC 6.1.1.10
   Selenomethionine + ATP + 2 H+ + tRNA(Met) ⇌ Selenomethionyl-tRNA(Met) + PPi + AMP  (cytosol)
   Genes: cpr:CPR_2533 or cpf:CPF_2846

Genes: rpx:Rpdx1_0803, ati:AL072_00180, cfm:BJL90_12025, nio:NITINOP_1277, aol:S58_11700, ctyk:CTK_C12920, ipo:Ilyop_2848, gak:X907_0578, bja:bll1475, cbe:Cbei_0585, crs:FQB35_15330, cpe:CPE2354, cpe:CPE2440, nmk:CHR53_22180, myv:G155_14230, cpe:CPE0783, hlr:HALLA_16110, cpr:CPR_2533, cpf:CPF_2846, fls:GLV81_04250, cbi:CLJ_B0032, cpr:CPR_2085, cpr:CPR_1406, cpf:CPF_0169, cpf:CPF_2374